Path2Models BMID000000140712: Streptomycin biosynthesis
Organism: Neisseria meningitidis serogroup B (strain MC58)
8 reactions and 16 genes.
The model assigns no subsystems; reactions are grouped by the KEGG pathway of their KEGG reaction, so a group may be only a fragment of its pathway. Arrows are two-way because the pipeline did not curate directions.

1. ATP:D-glucose 6-phosphotransferase (MNXR2720_i), EC 2.7.1.1, 2.7.1.2
   H(+) + beta-D-glucose 6-phosphate(2-) + ADP ⇌ ATP + D-glucopyranose  (intracellular)
   Genes: NMB1390
   KEGG R00299

2. dTDP-6-deoxy-L-talose:NADP+ 4-oxidoreductase (MNXR19172_i), EC 1.1.1.133, 1.1.1.134
   H(+) + dTDP-4-dehydro-6-deoxy-L-mannose(2-) + NADPH ⇌ NADP(+) + dTDP-6-deoxy-beta-L-mannose  (intracellular)
   Genes: NMB0756 or MetaCyc_GHGG_787_MONOMER
   KEGG R02776, R02777

3. dTDP-4-dehydro-6-deoxy-D-glucose 3,5-epimerase (MNXR20325_i), EC 5.1.3.13
   dTDP-4-dehydro-6-deoxy-L-mannose(2-) ⇌ dTDP-4-dehydro-6-deoxy-alpha-D-glucose  (intracellular)
   Genes: NMB0081 or MetaCyc_GHGG_787_MONOMER
   KEGG R06514

4. dTDPglucose 4,6-hydro-lyase (MNXR5009_i), EC 4.2.1.46
   H2O + dTDP-4-dehydro-6-deoxy-alpha-D-glucose ⇌ dTDP-alpha-D-glucose  (intracellular)
   Genes: NMB0063 or NMB0079 or MetaCyc_GHGG_69_MONOMER or MetaCyc_GHGG_85_MONOMER
   KEGG R06513

5. dTTP:alpha-D-glucose-1-phosphate thymidylyltransferase (MNXR31449_i), EC 2.7.7.24, 2.7.7.33
   H(+) + diphosphate(3-) + dTDP-alpha-D-glucose ⇌ H(+) + dTTP(3-) + alpha-D-glucose 1-phosphate(2-)  (intracellular)
   Genes: NMB0062 or NMB0080 or MetaCyc_GHGG_68_MONOMER or MetaCyc_GHGG_86_MONOMER
   KEGG R02328

6. alpha-D-Glucose 1-phosphate 1,6-phosphomutase (MNXR53829_i), EC 5.4.2.2, 5.4.2.5
   beta-D-glucose 6-phosphate(2-) ⇌ alpha-D-glucose 1-phosphate(2-)  (intracellular)
   Genes: NMB0790
   KEGG R08639

7. 1D-myo-inositol-3-phosphate lyase (isomerizing) (MNXR60386_i), EC 5.5.1.4
   beta-D-glucose 6-phosphate(2-) ⇌ 1D-myo-inositol 3-phosphate(2-)  (intracellular)
   KEGG R07324

8. 1D-myo-Inositol 3-phosphate phosphohydrolase (MNXR3546_i), EC 3.1.3.25
   H2O + 1D-myo-inositol 3-phosphate(2-) ⇌ myo-inositol + phosphate  (intracellular)
   Genes: NMB1347 or NMB1924 or MetaCyc_GHGG_1981_MONOMER
   KEGG R01187

Genes: NMB1390, NMB1347, NMB1924, MetaCyc_GHGG_1981_MONOMER, NMB0756, MetaCyc_GHGG_787_MONOMER, NMB0081, NMB0063, NMB0079, MetaCyc_GHGG_69_MONOMER, MetaCyc_GHGG_85_MONOMER, NMB0062, NMB0080, MetaCyc_GHGG_68_MONOMER, MetaCyc_GHGG_86_MONOMER, NMB0790